A KEGG organism pathway
Organism: Tetragenococcus koreensis (Prokaryotes > Bacteria > Bacilli > Tetragenococcus)
Derived from the reference map by orthology, which does not show that the pathway is active here.

Reaction sequence 1
1. alpha-D-Glucose => alpha-D-Glucose 6-phosphate. ATP + alpha-D-Glucose <=> ADP + alpha-D-Glucose 6-phosphate (R01786, EC 2.7.1.2). Catalysed by glucokinase: C7K43_01260.
2. alpha-D-Glucose 6-phosphate <=> D-Fructose 6-phosphate (R13199, EC 5.3.1.9). Catalysed by glucose-6-phosphate isomerase: C7K43_00765.
3. D-Fructose 6-phosphate => D-Fructose 1,6-bisphosphate. ATP + D-Fructose 6-phosphate <=> ADP + D-Fructose 1,6-bisphosphate (R00756, EC 2.7.1.11). Catalysed by 6-phosphofructokinase 1: pfkA (C7K43_00820).
4. D-Fructose 1,6-bisphosphate <=> Glycerone phosphate + D-Glyceraldehyde 3-phosphate (R01068, EC 4.1.2.13). Catalysed by fructose-bisphosphate aldolase, class I: C7K43_04500; fructose-bisphosphate aldolase, class II: fba (C7K43_06270), C7K43_11910, C7K43_12250.
5. Glycerone phosphate <=> D-Glyceraldehyde 3-phosphate. D-Glyceraldehyde 3-phosphate <=> Glycerone phosphate (R01015, EC 5.3.1.1). Catalysed by triosephosphate isomerase (TIM): C7K43_05310, C7K43_06215.
6. D-Glyceraldehyde 3-phosphate <=> 3-Phospho-D-glyceroyl phosphate. D-Glyceraldehyde 3-phosphate + Orthophosphate + NAD+ <=> 3-Phospho-D-glyceroyl phosphate + NADH + H+ (R01061, EC 1.2.1.12). Catalysed by glyceraldehyde 3-phosphate dehydrogenase (phosphorylating): gap (C7K43_05320).
7. 3-Phospho-D-glyceroyl phosphate <=> 3-Phospho-D-glycerate. ATP + 3-Phospho-D-glycerate <=> ADP + 3-Phospho-D-glyceroyl phosphate (R01512, EC 2.7.2.3). Catalysed by phosphoglycerate kinase: pgk (C7K43_05315).
8. 3-Phospho-D-glycerate <=> 2-Phospho-D-glycerate. 2-Phospho-D-glycerate <=> 3-Phospho-D-glycerate (R01518, EC 5.4.2.11). Catalysed by 2,3-bisphosphoglycerate-dependent phosphoglycerate mutase: C7K43_08005.
9. 2-Phospho-D-glycerate <=> Phosphoenolpyruvate. 2-Phospho-D-glycerate <=> Phosphoenolpyruvate + H2O (R00658, EC 4.2.1.11). Catalysed by enolase 1/2/3: C7K43_05305.
10. Phosphoenolpyruvate => Pyruvate. ATP + Pyruvate <=> ADP + Phosphoenolpyruvate (R00200, EC 2.7.1.40). Catalysed by pyruvate kinase: pyk (C7K43_00825).

Reaction sequence 2
1. beta-D-Glucose 6-phosphate => D-Glucono-1,5-lactone 6-phosphate. beta-D-Glucose 6-phosphate + NADP+ <=> D-Glucono-1,5-lactone 6-phosphate + NADPH + H+ (R02736, EC 1.1.1.363, 1.1.1.49). Catalysed by glucose-6-phosphate 1-dehydrogenase: C7K43_00490. Alternatively: beta-D-Glucose 6-phosphate + NAD+ <=> D-Glucono-1,5-lactone 6-phosphate + NADH + H+ (R10907, EC 1.1.1.363). Catalysed by glucose-6-phosphate 1-dehydrogenase: C7K43_00490.
2. D-Glucono-1,5-lactone 6-phosphate => 6-Phospho-D-gluconate. D-Glucono-1,5-lactone 6-phosphate + H2O <=> 6-Phospho-D-gluconate (R02035, EC 3.1.1.31). Catalysed by 6-phosphogluconolactonase: C7K43_07015.
3. 6-Phospho-D-gluconate => D-Ribulose 5-phosphate. 6-Phospho-D-gluconate + NADP+ <=> D-Ribulose 5-phosphate + CO2 + NADPH + H+ (R01528, EC 1.1.1.44). Catalysed by 6-phosphogluconate dehydrogenase: C7K43_00840, gnd (C7K43_12540). Alternatively: 6-Phospho-D-gluconate + NAD+ <=> D-Ribulose 5-phosphate + CO2 + NADH + H+ (R10221, EC 1.1.1.343). Catalysed by 6-phosphogluconate dehydrogenase: C7K43_00840, gnd.

Reaction sequence 3
1. Pyruvate + Thiamin diphosphate => 2-(alpha-Hydroxyethyl)thiamine diphosphate. Pyruvate + Thiamin diphosphate <=> 2-(alpha-Hydroxyethyl)thiamine diphosphate + CO2 (R00014, EC 1.2.4.1). Catalysed by pyruvate dehydrogenase E1 component subunit alpha: pdhA (C7K43_03920); pyruvate dehydrogenase E1 component subunit beta: C7K43_03915.
2. 2-(alpha-Hydroxyethyl)thiamine diphosphate + Enzyme N6-(lipoyl)lysine <=> [Dihydrolipoyllysine-residue acetyltransferase] S-acetyldihydrolipoyllysine + Thiamin diphosphate (R03270, EC 1.2.4.1). Catalysed by pyruvate dehydrogenase E1 component subunit alpha: pdhA; pyruvate dehydrogenase E1 component subunit beta: C7K43_03915.
3. [Dihydrolipoyllysine-residue acetyltransferase] S-acetyldihydrolipoyllysine => Acetyl-CoA + Enzyme N6-(dihydrolipoyl)lysine. Acetyl-CoA + Enzyme N6-(dihydrolipoyl)lysine <=> CoA + [Dihydrolipoyllysine-residue acetyltransferase] S-acetyldihydrolipoyllysine (R02569, EC 2.3.1.12). Catalysed by pyruvate dehydrogenase E2 component (dihydrolipoyllysine-residue acetyltransferase): C7K43_01010, C7K43_03910.
* Alternative to steps 1-3: Pyruvate => Acetyl-CoA. Pyruvate + CoA + NAD+ <=> Acetyl-CoA + CO2 + NADH + H+ (R00209, EC 1.2.1.104). Catalysed by pyruvate dehydrogenase E1 component subunit alpha: pdhA; pyruvate dehydrogenase E1 component subunit beta: C7K43_03915; dihydrolipoyl dehydrogenase: lpdA (C7K43_00995), lpdA (C7K43_03905); pyruvate dehydrogenase E2 component (dihydrolipoyllysine-residue acetyltransferase): C7K43_01010, C7K43_03910. Alternatively: 2 Reduced ferredoxin + Acetyl-CoA + CO2 + 2 H+ <=> 2 Oxidized ferredoxin + Pyruvate + CoA (R01196, EC 1.2.7.1). Catalysed by pyruvate-ferredoxin/flavodoxin oxidoreductase: nifJ (C7K43_06665). Alternatively: Pyruvate + CoA + Oxidized flavodoxin <=> Acetyl-CoA + CO2 + Reduced flavodoxin (R10866, EC 1.2.8.1). Catalysed by pyruvate-ferredoxin/flavodoxin oxidoreductase: nifJ.
4. Enzyme N6-(dihydrolipoyl)lysine => Enzyme N6-(lipoyl)lysine. Enzyme N6-(dihydrolipoyl)lysine + NAD+ <=> Enzyme N6-(lipoyl)lysine + NADH + H+ (R07618, EC 1.8.1.4). Catalysed by dihydrolipoyl dehydrogenase: lpdA.

Reaction sequence 4
1. L-Serine => O-Acetyl-L-serine. L-Serine + Acetyl-CoA <=> O-Acetyl-L-serine + CoA (R00586, EC 2.3.1.30). Catalysed by serine O-acetyltransferase: C7K43_06765.
2. O-Acetyl-L-serine + Hydrogen sulfide => L-Cysteine. O-Acetyl-L-serine + Hydrogen sulfide <=> L-Cysteine + Acetate (R00897, EC 2.5.1.47). Catalysed by cysteine synthase: C7K43_06775, cysK (C7K43_06790).

Reaction sequence 5
1. Acetyl-CoA <=> Acetyl phosphate. Acetyl-CoA + Orthophosphate <=> CoA + Acetyl phosphate (R00230, EC 2.3.1.8). Catalysed by phosphate acetyltransferase: pta (C7K43_05570).
2. Acetyl phosphate <=> Acetate. ATP + Acetate <=> ADP + Acetyl phosphate (R00315, EC 2.7.2.1). Catalysed by acetate kinase: C7K43_09475.

Reaction sequence 6 (genes listed for only part of it)
1. beta-D-Glucose 6-phosphate => D-Glucono-1,5-lactone 6-phosphate. Reaction R02736 (C7K43_00490), as in step 1 of reaction sequence 2. Alternatively: Reaction R10907 (C7K43_00490), as in step 1 of reaction sequence 2.
2. D-Glucono-1,5-lactone 6-phosphate => 6-Phospho-D-gluconate. Reaction R02035 (C7K43_07015), as in step 2 of reaction sequence 2.
3. 6-Phospho-D-gluconate => D-Ribulose 5-phosphate. Reaction R01528 (C7K43_00840, gnd), as in step 3 of reaction sequence 2. Alternatively: Reaction R10221 (C7K43_00840, gnd), as in step 3 of reaction sequence 2.
4. D-Ribulose 5-phosphate <=> D-Xylulose 5-phosphate (R01529, EC 5.1.3.1). Catalysed by ribulose-phosphate 3-epimerase: rpe (C7K43_01625), C7K43_10770, C7K43_12580.
5. From the product of step 3: D-Ribulose 5-phosphate <=> D-Ribose 5-phosphate. D-Ribose 5-phosphate <=> D-Ribulose 5-phosphate (R01056, EC 5.3.1.6). Catalysed by ribose 5-phosphate isomerase A: C7K43_08000; ribose 5-phosphate isomerase B: rpiB (C7K43_01570).
6. D-Ribose 5-phosphate + D-Xylulose 5-phosphate <=> Sedoheptulose 7-phosphate + D-Glyceraldehyde 3-phosphate. Sedoheptulose 7-phosphate + D-Glyceraldehyde 3-phosphate <=> D-Ribose 5-phosphate + D-Xylulose 5-phosphate (R01641, EC 2.2.1.1). Catalysed by transketolase: C7K43_01795, C7K43_01800, tkt (C7K43_02945), tkt (C7K43_11620).
7. Sedoheptulose 7-phosphate + D-Glyceraldehyde 3-phosphate <=> D-Erythrose 4-phosphate + D-Fructose 6-phosphate. Reaction R08575. No gene is listed for this step.
8. D-Erythrose 4-phosphate + D-Xylulose 5-phosphate <=> D-Fructose 6-phosphate + D-Glyceraldehyde 3-phosphate. D-Fructose 6-phosphate + D-Glyceraldehyde 3-phosphate <=> D-Erythrose 4-phosphate + D-Xylulose 5-phosphate (R01067, EC 2.2.1.1). Catalysed by transketolase: C7K43_01795, C7K43_01800, tkt.
9. D-Fructose 6-phosphate <=> alpha-D-Glucose 6-phosphate. Reaction R13199 (C7K43_00765), as in step 2 of reaction sequence 1.
10. alpha-D-Glucose 6-phosphate <=> beta-D-Glucose 6-phosphate (R02739, EC 5.3.1.9). Catalysed by glucose-6-phosphate isomerase: C7K43_00765.

Reaction sequence 7 (genes listed for only part of it)
1. 3-Phospho-D-glycerate => 3-Phosphonooxypyruvate. 3-Phospho-D-glycerate + NAD+ <=> 3-Phosphonooxypyruvate + NADH + H+ (R01513, EC 1.1.1.95). Catalysed by D-3-phosphoglycerate dehydrogenase / 2-oxoglutarate reductase: C7K43_06700, C7K43_10820.
2. 3-Phosphonooxypyruvate => O-Phospho-L-serine. O-Phospho-L-serine + 2-Oxoglutarate <=> 3-Phosphonooxypyruvate + L-Glutamate (R04173, EC 2.6.1.52). Catalysed by phosphoserine aminotransferase: C7K43_10815.
3. O-Phospho-L-serine => L-Serine. Reaction R00582. No gene is listed for this step.

Further reactions
* Acetyl-CoA => Malonyl-CoA. ATP + Acetyl-CoA + HCO3- <=> ADP + Orthophosphate + Malonyl-CoA (R00742, EC 6.4.1.2). Catalysed by acetyl-CoA carboxylase, biotin carboxylase subunit: C7K43_01495; acetyl-CoA carboxylase carboxyl transferase subunit alpha: C7K43_01505; acetyl-CoA carboxylase carboxyl transferase subunit beta: C7K43_01500; acetyl-CoA carboxylase biotin carboxyl carrier protein: accB (C7K43_01485).
* Fumarate <=> (S)-Malate. (S)-Malate <=> Fumarate + H2O (R01082, EC 4.2.1.2). Catalysed by fumarate hydratase, class II: C7K43_06895.
* (R)-3-Hydroxybutanoyl-CoA <=> Crotonoyl-CoA. (R)-3-Hydroxybutanoyl-CoA <=> Crotonoyl-CoA + H2O (R03027, EC 4.2.1.55). Catalysed by 3-hydroxybutyryl-CoA dehydratase: C7K43_03805.
* D-Erythrose 4-phosphate + Glycerone phosphate => Sedoheptulose 1,7-bisphosphate. Sedoheptulose 1,7-bisphosphate <=> Glycerone phosphate + D-Erythrose 4-phosphate (R01829, EC 4.1.2.13). Catalysed by fructose-bisphosphate aldolase, class I: C7K43_04500; fructose-bisphosphate aldolase, class II: fba, C7K43_11910, C7K43_12250.
* Pyruvate => Phosphoenolpyruvate. ATP + Pyruvate + Orthophosphate <=> AMP + Phosphoenolpyruvate + Diphosphate (R00206, EC 2.7.9.1). Catalysed by pyruvate, orthophosphate dikinase: ppdK (C7K43_08485).
* Pyruvate => Oxaloacetate. ATP + Pyruvate + HCO3- <=> ADP + Orthophosphate + Oxaloacetate (R00344, EC 6.4.1.1). Catalysed by pyruvate carboxylase: C7K43_03875.
* Glycine => L-Serine. 5,10-Methylenetetrahydrofolate + Glycine + H2O <=> Tetrahydrofolate + L-Serine (R00945, EC 2.1.2.1). Catalysed by glycine hydroxymethyltransferase: glyA (C7K43_09795).
* Hydroxypyruvate => D-Glycerate. D-Glycerate + NAD+ <=> Hydroxypyruvate + NADH + H+ (R01388, EC 1.1.1.29). Catalysed by glycerate dehydrogenase: C7K43_03330.
* Glycine => Ammonia. Glycine + Tetrahydrofolate + NAD+ <=> 5,10-Methylenetetrahydrofolate + Ammonia + CO2 + NADH + H+ (R01221, EC 1.4.1.27). Catalysed by dihydrolipoyl dehydrogenase: lpdA; glycine cleavage system H protein: C7K43_09760.
* (S)-Malate <=> Pyruvate. (S)-Malate + NAD+ <=> Pyruvate + CO2 + NADH + H+ (R00214, EC 1.1.1.38). Catalysed by malate dehydrogenase (oxaloacetate-decarboxylating): C7K43_11255.
* Formate + Tetrahydrofolate => 10-Formyltetrahydrofolate. Tetrahydrofolate + Formate + ATP <=> ADP + Orthophosphate + 10-Formyltetrahydrofolate (R00943, EC 6.3.4.3). Catalysed by formate--tetrahydrofolate ligase: C7K43_03120.
* 10-Formyltetrahydrofolate => 5,10-Methenyltetrahydrofolate. 5,10-Methenyltetrahydrofolate + H2O <=> 10-Formyltetrahydrofolate + H+ (R01655, EC 3.5.4.9). Catalysed by methylenetetrahydrofolate dehydrogenase (NADP+) / methenyltetrahydrofolate cyclohydrolase: C7K43_00360.
* 5,10-Methenyltetrahydrofolate => 5,10-Methylenetetrahydrofolate. 5,10-Methylenetetrahydrofolate + NADP+ <=> 5,10-Methenyltetrahydrofolate + NADPH (R01220, EC 1.5.1.5). Catalysed by methylenetetrahydrofolate dehydrogenase (NADP+) / methenyltetrahydrofolate cyclohydrolase: C7K43_00360.
* Oxaloacetate => Phosphoenolpyruvate. ATP + Oxaloacetate <=> ADP + Phosphoenolpyruvate + CO2 (R00341, EC 4.1.1.49). Catalysed by phosphoenolpyruvate carboxykinase (ATP): C7K43_07260.
* Dihydrolipoylprotein => Lipoylprotein. Dihydrolipoylprotein + NAD+ <=> Lipoylprotein + NADH + H+ (R03815, EC 1.8.1.4). Catalysed by dihydrolipoyl dehydrogenase: lpdA.
* D-Ribose 5-phosphate <=> 5-Phospho-alpha-D-ribose 1-diphosphate. ATP + D-Ribose 5-phosphate <=> AMP + 5-Phospho-alpha-D-ribose 1-diphosphate (R01049, EC 2.7.6.1). Catalysed by ribose-phosphate pyrophosphokinase: C7K43_07185, C7K43_10275.
* 2-Oxoglutarate => Succinyl-CoA. 2-Oxoglutarate + CoA + NAD+ <=> Succinyl-CoA + CO2 + NADH + H+ (R08549, EC 1.2.1.105). Catalysed by dihydrolipoyl dehydrogenase: lpdA.
* alpha-D-Glucose 6-phosphate <=> beta-D-Fructose 6-phosphate (R02740, EC 5.3.1.9). Catalysed by glucose-6-phosphate isomerase: C7K43_00765.
* L-Serine => Ammonia + Pyruvate. L-Serine <=> Pyruvate + Ammonia (R00220, EC 4.3.1.19). Catalysed by threonine dehydratase: C7K43_08895.
* Ammonia => Carbamoyl phosphate. ATP + Ammonia + HCO3- <=> ADP + Carbamoyl phosphate + H2O (R00150, EC 2.7.2.2). Catalysed by carbamate kinase: arcC (C7K43_08945).
* D-Gluconic acid => 6-Phospho-D-gluconate. ATP + D-Gluconic acid <=> ADP + 6-Phospho-D-gluconate (R01737, EC 2.7.1.12). Catalysed by gluconokinase: gntK (C7K43_06875).

Name of this pathway: Carbon metabolism - Tetragenococcus koreensis
KEGG pathway tkr01200
Class: Pathway map

Carbon metabolism is the most basic aspect of life. This map presents an overall view of central carbon metabolism, where the number of carbons is shown for each compound denoted by a circle, excluding a cofactor (CoA, CoM, THF, or THMPT) that is replaced by an asterisk. The map contains carbon utilization pathways of glycolysis (map00010), pentose phosphate pathway (map00030), and citrate cycle (map00020), and six known carbon fixation pathways (map00710 and map00720) as well as some pathways of methane metabolism (map00680). The six carbon fixation pathways are: (1) reductive pentose phosphate cycle (Calvin cycle) in plants and cyanobacteria that perform oxygenic photosynthesis, (2) reductive citrate cycle in photosynthetic green sulfur bacteria and some chemolithoautotrophs, (3) 3-hydroxypropionate bi-cycle in photosynthetic green nonsulfur bacteria, two variants of 4-hydroxybutyrate pathways in Crenarchaeota called (4) hydroxypropionate-hydroxybutyrate cycle and (5) dicarboxylate-hydroxybutyrate cycle, and (6) reductive acetyl-CoA pathway in methanogenic bacteria.

Modules complete in this genome
* Cysteine biosynthesis, serine => cysteine (M00021)
* Glycolysis, core module involving three-carbon compounds (M00002)
* PRPP biosynthesis, ribose-5P => PRPP (M00005)
* Pentose phosphate pathway, oxidative phase, glucose-6P => ribulose-5P (M00006)
* Glycolysis (Embden-Meyerhof pathway), glucose => pyruvate (M00001)
* Phosphate acetyltransferase-acetate kinase pathway, acetyl-CoA => acetate (M00579)
* Pyruvate oxidation, pyruvate => acetyl-CoA (M00307)
